Porphyrin and chlorophyll metabolism in Salinispora arenicola CNS-205
Subsystem of KBase model GCF_000018265.1, a genome-scale metabolic model of Salinispora arenicola CNS-205. It holds 36 reactions and 27 genes.
The model file names no subsystems; reactions are grouped by the subsystem or pathway that their identifiers have in BiGG, VMH, KEGG or MetaCyc, so a group may be only a fragment of its pathway.

1. Uroporphyrinogen I carboxy-lyase, EC 4.1.1.37
   4 H+ + UroporphyrinogenI <=> 4 CO2 + CoproporphyrinogenI  (cytosol)
   Genes: SARE_RS07270
   KEGG R04972

2. S-Adenosyl-L-methionine:precorrin-4 C20-methyltransferase, EC 2.1.1.130
   S-Adenosyl-L-methionine + Precorrin 2 <=> S-Adenosyl-homocysteine + H+ + Precorrin 3A  (cytosol)
   Genes: SARE_RS13255
   KEGG R03948

3. cobalt-precorrin-4 methyltransferase, EC 2.1.1.133
   S-Adenosyl-L-methionine + Cobalt-precorrin 4 <=> S-Adenosyl-homocysteine + H+ + Cobalt-precorrin 5  (cytosol)
   Genes: SARE_RS13250
   KEGG R05810

4. S-adenosyl-L-methionine:precorrin-4 C11 methyltransferase, EC 2.1.1.133
   S-Adenosyl-L-methionine + Precorrin 4 <=> S-Adenosyl-homocysteine + H+ + Precorrin 5  (cytosol)
   Genes: SARE_RS13250
   KEGG R05181

5. S-Adenosyl-L-methionine:precorrin-3B C17-methyltransferase, EC 2.1.1.131
   S-Adenosyl-L-methionine + Precorrin 3B <=> S-Adenosyl-homocysteine + 2 H+ + Precorrin 4  (cytosol)
   Genes: SARE_RS13235
   KEGG R05180

6. precorrin-3B C17-methyltransferase, EC 2.1.1.131
   S-Adenosyl-L-methionine + Cobalt-precorrin 3 <=> S-Adenosyl-homocysteine + Cobalt-precorrin 4  (cytosol)
   Genes: SARE_RS13235
   KEGG R05809

7. 5-aminolevulinate hydro-lyase (adding 5-aminolevulinate and cyclizing; porphobilinogen-forming), EC 4.2.1.24
   2 5-Aminolevulinate => 2 H2O + H+ + Porphobilinogen  (cytosol)
   Genes: SARE_RS02135
   KEGG R00036

8. porphobilinogen:(4-[2-carboxyethyl]-3-[carboxymethyl]pyrrol-2-yl)methyltransferase (hydrolysing), EC 2.5.1.61, 4.3.1.8
   H2O + 4 Porphobilinogen => 4 NH3 + Hydroxymethylbilane  (cytosol)
   Genes: SARE_RS02125
   KEGG R00084

9. Hydroxymethylbilane hydro-lyase(cyclizing), EC 4.2.1.75
   Hydroxymethylbilane <=> H2O + UroporphyrinogenIII  (cytosol)
   Genes: SARE_RS02130
   KEGG R03165

10. Uroporphyrinogen-III carboxy-lyase, EC 4.1.1.37
   4 H+ + UroporphyrinogenIII <=> 4 CO2 + CoproporphyrinogenIII  (cytosol)
   Genes: SARE_RS07270
   KEGG R03197

11. Coproporphyrinogen:oxygen oxidoreductase(decarboxylating), EC 1.3.3.3
   O2 + 2 H+ + CoproporphyrinogenIII <=> 2 H2O + 2 CO2 + ProtoporphyrinogenIX  (cytosol)
   Genes: SARE_RS18695
   KEGG R03220

12. Protoporphyrinogen-IX:oxygen oxidoreductase, EC 1.3.3.4
   3 O2 + 2 ProtoporphyrinogenIX <=> 6 H2O + 2 Protoporphyrin  (cytosol)
   Genes: SARE_RS07275
   KEGG R03222

13. protoheme ferro-lyase (protoporphyrin-forming), EC 4.99.1.1
   Protoporphyrin + Fe2+ <=> Heme + 2 H+  (cytosol)
   Genes: SARE_RS15855
   KEGG R00310

14. protoheme IX farnesyltransferase, EC 2.5.1.-
   H2O + Heme + Farnesyldiphosphate <=> PPi + H+ + hemeO  (cytosol)
   Genes: SARE_RS16175
   KEGG R07411

15. L-threonine-O-3-phosphate carboxy-lyase, EC 4.1.1.81
   H+ + L-Threonine phosphate => CO2 + (R)-1-Aminopropan-2-yl phosphate  (cytosol)
   Genes: SARE_RS19135
   KEGG R06530

16. adenosylcobyric acid:(R)-1-aminopropan-2-yl phosphate ligase, EC 6.3.1.10
   ATP + (R)-1-Aminopropan-2-yl phosphate + Adenosylcobyric acid <=> ADP + Phosphate + H+ + Adenosyl cobinamide phosphate  (cytosol)
   Genes: SARE_RS19175
   KEGG R06529

17. Adenosyl cobinamide phosphate guanyltransferase, EC 2.7.7.62
   GTP + Adenosyl cobinamide phosphate => PPi + H+ + Adenosylcobinamide-GDP  (cytosol)
   KEGG R05222

18. Adenosylcobalamin 5'-phosphate synthase, EC 2.7.8.26
   alpha-Ribazole + Adenosylcobinamide-GDP <=> H+ + GMP + Calomide  (cytosol)
   Genes: SARE_RS17300
   KEGG R05223

19. (S)-4-Amino-5-oxopentanoate 4,5-aminomutase, EC 5.4.3.8
   5-Aminolevulinate <=> L-Glutamate1-semialdehyde  (cytosol)
   Genes: SARE_RS22100 and SARE_RS02820
   KEGG R02272

20. L-glutamate-semialdehyde: NADP+ oxidoreductase(L-glutamyl-tRNA(Glu)-forming), EC 1.2.1.70
   NADPH + H+ + L-Glutamyl-tRNA-Glu <=> NADP + L-Glutamate1-semialdehyde + tRNA-Glu  (cytosol)
   Genes: SARE_RS02120
   KEGG R04109

21. L-Glutamate:tRNA(Glu) ligase (AMP-forming), EC 6.1.1.17, 6.1.1.24
   ATP + L-Glutamate + tRNA-Glu => PPi + AMP + H+ + L-Glutamyl-tRNA-Glu  (cytosol)
   Genes: SARE_RS17645
   KEGG R05578

22. precorrin-8X methylmutase, EC 5.4.1.2, 5.4.99.60
   2 H+ + Cobalt-precorrin 8 <=> Cobyrinate  (cytosol)
   Genes: SARE_RS13225
   KEGG R05814

23. cob(II)yrinic acid-a,c-diamide:FMN oxidoreductase, EC 1.16.8.1
   FMNH2 + 2 Cob(II)yrinate diamide <=> FMN + 3 H+ + 2 Cob(I)yrinate diamide  (cytosol)
   Genes: SARE_RS24250
   KEGG R05218

24. ATP:cob(I)yrinic acid-a,c-diamide Cobeta-adenosyltransferase, EC 2.5.1.17
   ATP + H+ + Cob(I)yrinate diamide <=> Triphosphate + Adenosyl cobyrinate diamide  (cytosol)
   Genes: SARE_RS13265
   KEGG R05220

25. ATP:cobinamide Cobeta-adenosyltransferase, EC 2.5.1.17
   ATP + H+ + Cobinamide <=> Triphosphate + Adenosyl cobinamide  (cytosol)
   Genes: SARE_RS13265
   KEGG R07268

26. adenosylcobinamide amidohydrolase, EC 3.5.1.90
   1-Aminopropan-2-ol + Adenosylcobyric acid <=> H2O + Adenosyl cobinamide  (cytosol)
   Genes: SARE_RS23250
   KEGG R05226

27. adenosylcobyric acid:(R)-1-aminopropan-2-ol ligase (ADP-forming), EC 6.3.1.10
   ATP + 1-Aminopropan-2-ol + Adenosylcobyric acid <=> ADP + Phosphate + H+ + Adenosyl cobinamide  (cytosol)
   Genes: SARE_RS19175
   KEGG R07302

28. Adenosyl cobinamide kinase, EC 2.7.1.156
   ATP + Adenosyl cobinamide => ADP + H+ + Adenosyl cobinamide phosphate  (cytosol)
   KEGG R05221

29. adenosylcobyric acid synthase (glutamine-hydrolysing), EC 6.3.5.10
   4 H2O + 4 ATP + 4 L-Glutamine + Adenosyl cobyrinate diamide <=> 4 ADP + 4 Phosphate + 4 L-Glutamate + 4 H+ + Adenosylcobyric acid  (cytosol)
   Genes: SARE_RS19170
   KEGG R05225

30. Fe(II):oxygen oxidoreductase, EC 1.16.3.1
   O2 + 4 H+ + 4 Fe2+ <=> 2 H2O + 4 fe3  (cytosol)
   Genes: SARE_RS23540
   KEGG R00078

31. Nicotinate-nucleotide:dimethylbenzimidazole phospho-D-ribosyltransferase, EC 2.4.2.21
   Nicotinate ribonucleotide + Dimethylbenzimidazole <=> H+ + Niacin + alpha-Ribazole 5'-phosphate  (cytosol)
   Genes: SARE_RS19130 and SARE_RS17295
   KEGG R04148

32. alpha-ribazole 5-phosphate phosphatase, EC 3.1.3.73
   H2O + alpha-Ribazole 5'-phosphate => Phosphate + alpha-Ribazole  (cytosol)
   KEGG R04594

33. Precorrin 8X 11,12-methylmutase, EC 5.4.1.2, 5.4.99.61
   3 H+ + Precorrin 8 <=> Hydrogenobyrinate  (cytosol)
   Genes: SARE_RS13225
   KEGG R05177

34. S-Adenosyl-L-methionine:uroporphyrin-III C-methyltransferase, EC 1.3.1.76
   NAD + Precorrin 2 => NADH + 2 H+ + Sirohydrochlorin  (cytosol)
   KEGG R03947

35. sirohydrochlorin cobalt-lyase, EC 4.99.1.3
   Co2+ + Sirohydrochlorin <=> 2 H+ + Cobalt-precorrin 2  (cytosol)
   Genes: SARE_RS13220
   KEGG R05807

36. S-Adenosyl-L-methionine:uroporphyrin-III C-methyltransferase, EC 4.99.1.4
   Sirohydrochlorin + Fe2+ => 2 H+ + Siroheme  (cytosol)
   KEGG R02864

Genes: SARE_RS07270, SARE_RS13250, SARE_RS19175, SARE_RS13255, SARE_RS02125, SARE_RS02130, SARE_RS13265, SARE_RS17645, SARE_RS02135, SARE_RS19135, SARE_RS22100, SARE_RS02820, SARE_RS19170, SARE_RS13225, SARE_RS16175, SARE_RS13220, SARE_RS24250, SARE_RS18695, SARE_RS17300, SARE_RS07275, SARE_RS13235, SARE_RS23250, SARE_RS23540, SARE_RS19130, SARE_RS17295, SARE_RS02120, SARE_RS15855